One subsystem of AGORA2 Escherichia coli 2850750, a genome-scale metabolic model of Escherichia coli 2850750, version 2.01: 17 reactions and 23 genes.

1. 5aizc decarboxylase, EC 4.1.1.21
   5-amino-1-(5-phospho-D-ribosyl)imidazole-4-carboxylate + proton -> 5-amino-1-(5-phospho-D-ribosyl)imidazole + Carbon dioxide  (cytosol)
   Genes: (EC2850750_RS03940 and EC2850750_RS03935) or EC2850750_RS03935 or EC2850750_RS03940

2. 5-Hydroxyisourate amidohydrolase
   5-Hydroxyisourate + Water <-> 5-Hydroxy-2-oxo-4-ureido-2,5-dihydro-1H-imidazole-5-carboxylate + proton  (cytosol)
   Genes: EC2850750_RS07005 or WP_000126556.1

3. Adenosine Deaminase, EC 3.5.4.4
   Adenosine + Water + proton -> Inosine + Ammonium  (cytosol)
   Genes: EC2850750_RS10740 or WP_000567490.1

4. Purine-Nucleoside Phosphorylase (Inosine), EC 2.4.2.1, 2.4.2.15
   Inosine + hydrogenphosphate <-> Hypoxanthine + alpha-D-Ribose 1-phosphate  (cytosol)
   Genes: EC2850750_RS26045 or WP_000224877.1

5. Purine-Nucleoside Phosphorylase (Deoxyinosine), EC 2.4.2.1, 2.4.2.4
   Deoxyinosine + hydrogenphosphate <-> 2-Deoxy-D-ribose 1-phosphate + Hypoxanthine  (cytosol)
   Genes: EC2850750_RS26045 or WP_000224877.1

6. Purine-Nucleoside Phosphorylase (Deoxyadenosine), EC 2.4.2.1
   2-deoxyadenosine + hydrogenphosphate <-> 2-Deoxy-D-ribose 1-phosphate + Adenine  (cytosol)
   Genes: EC2850750_RS26045 or WP_000224877.1

7. Purine-Nucleoside Phosphorylase (Deoxyguanosine), EC 2.4.2.1, 2.4.2.4
   Deoxyguanosine + hydrogenphosphate <-> 2-Deoxy-D-ribose 1-phosphate + Guanine  (cytosol)
   Genes: EC2850750_RS26045 or WP_000224877.1

8. Guanine Deaminase, EC 3.5.4.3
   Guanine + Water + proton -> Ammonium + Xanthine  (cytosol)
   Genes: (WP_001295158.1 or EC2850750_RS17305) or (EC2850750_RS10740 or WP_000567490.1)

9. Xanthine phosphoribosyltransferase, reversible, EC 2.4.2.22, 2.4.2.8
   Diphosphate + Xanthosine 5-phosphate <-> 5-Phospho-alpha-D-ribose 1-diphosphate + Xanthine  (cytosol)
   Genes: EC2850750_RS01700 or EC2850750_RS02405 or WP_001291990.1

10. Xanthine:NAD+ Oxidoreductase, EC 1.17.1.4
   Water + Nicotinamide adenine dinucleotide + Xanthine -> proton + Nicotinamide adenine dinucleotide - reduced + Urate  (cytosol)
   Genes: EC2850750_RS02525 or (EC2850750_RS17220 and EC2850750_RS17225 and EC2850750_RS17230)

11. Purine-Nucleoside Phosphorylase (Guanosine), EC 2.4.2.1, 2.4.2.15
   Guanosine + hydrogenphosphate <-> Guanine + alpha-D-Ribose 1-phosphate  (cytosol)
   Genes: EC2850750_RS26045 or WP_000224877.1

12. Purine nucleoside:orthophosphate ribosyltransferase
   Nebularine + hydrogenphosphate <-> Purine + alpha-D-Ribose 1-phosphate  (cytosol)
   Genes: WP_000224877.1

13. adenosine hydrolase, EC 3.2.2.8
   Adenosine + Water -> Adenine + D-ribose  (cytosol)
   Genes: EC2850750_RS13160 or EC2850750_RS01200

14. allantoinase, EC 3.5.2.5
   Allantoin + Water -> allantoate + proton  (cytosol)
   Genes: EC2850750_RS03885

15. 5-Nucleotidase (IMP), EC 3.1.3.5, 3.1.3.99
   Water + IMP -> Inosine + hydrogenphosphate  (cytosol)
   Genes: EC2850750_RS03555

16. ureidoglycolate dehydrogenase, EC 1.1.1.154
   Nicotinamide adenine dinucleotide + (-)-Ureidoglycolate -> proton + Nicotinamide adenine dinucleotide - reduced + Oxalureate  (cytosol)
   Genes: (EC2850750_RS03910 or WP_000703894.1) or (WP_000703894.1 or EC2850750_RS03910)

17. (S)-urdglyc[c]:nad[c]P+ oxidoreductase, EC 1.1.1.154
   Nicotinamide adenine dinucleotide phosphate + (-)-Ureidoglycolate <-> proton + Nicotinamide adenine dinucleotide phosphate - reduced + Oxalureate  (cytosol)
   Genes: (WP_000703894.1 or EC2850750_RS03910) or (WP_000703894.1 or EC2850750_RS03910)

Genes: EC2850750_RS03940, EC2850750_RS03935, EC2850750_RS07005, WP_000126556.1, EC2850750_RS10740, WP_000567490.1, EC2850750_RS13160, EC2850750_RS01200, EC2850750_RS03885, WP_001295158.1, EC2850750_RS17305, EC2850750_RS03555, WP_000224877.1, EC2850750_RS26045, EC2850750_RS03910, WP_000703894.1, EC2850750_RS01700, EC2850750_RS02405, WP_001291990.1, EC2850750_RS02525, EC2850750_RS17220, EC2850750_RS17225, EC2850750_RS17230

Subsystem: Purine catabolism